Path2Models BMID000000140546: Reactions with no subsystem (part 1 of 4)
Organism: Desulfobacca acetoxidans (strain ATCC 700848 / DSM 11109 / ASRB2)
659 reactions and 401 genes.

reaction | equation | compartment | EC | gene rule | PMID
Coenzyme B:coenzyme M:methanophenazine oxidoreductase | coenzyme M + Coenzyme B <=> CoM-S-S-CoB(4-) | intracellular | 1.8.98.1 | Desac_0668 or Desac_0823 or Desac_0667 or Desac_0824 or Desac_1102 or Desac_0836 or Desac_0918 | -
MNXR8196_i | methanophenazine + coenzyme M + coenzyme B(3-) <=> CoM-S-S-CoB(4-) + dihydromethanophenazine | intracellular | 1.8.98.1 | MetaCyc_GHK9_678_MONOMER or MetaCyc_GHK9_744_MONOMER or MetaCyc_GHK9_837_MONOMER or MetaCyc_GHK9_679_MONOMER or MetaCyc_GHK9_836_MONOMER | -
hydrogen:2-(2,3-dihydropentaprenyloxy)phenazine oxidoreductase | methanophenazine + H2 <=> dihydromethanophenazine | intracellular | 1.12.2.-, 1.12.98.3 | MetaCyc_GHK9_36_MONOMER or MetaCyc_GHK9_314_MONOMER or MetaCyc_GHK9_745_MONOMER or MetaCyc_GHK9_830_MONOMER or MetaCyc_GHK9_834_MONOMER or MetaCyc_GHK9_846_MONOMER or MetaCyc_GHK9_848_MONOMER or MetaCyc_GHK9_933_MONOMER or MetaCyc_GHK9_1055_MONOMER or MetaCyc_GHK9_2188_MONOMER | -
citrate hydroxymutase | isocitrate(3-) <=> citrate | intracellular | 4.2.1.3 | Desac_1531 | -
RXN-14047 | citrate <=> D-threo-isocitrate(3-) | intracellular | - | MetaCyc_GHK9_1558_MONOMER | -
MNXR5632_i | H(+) + oxalatosuccinate(3-) + NADPH <=> D-threo-isocitrate(3-) + NADP(+) | intracellular | 1.1.1.-, 1.1.1.42 | MetaCyc_GHK9_1321_MONOMER | -
MNXR3069_i | D-threo-isocitrate(3-) + NADP(+) <=> CO(2) + 2-oxoglutarate + NADPH | intracellular | 1.1.1.42 | MetaCyc_GHK9_1321_MONOMER | -
2-Oxoglutarate dehydrogenase complex | CoA + 2-oxoglutarate + NAD(+) <=> NADH(2-) + CO(2) + succinyl-CoA(5-) | intracellular | 1.2.1.52, 1.2.4.2, 1.8.1.4, 2.3.1.61 | Desac_1829 or Desac_1830 or Desac_2166 or Desac_2167 or Desac_2673 or Desac_2675 | -
pyruvate:NAD+ 2-oxidoreductase (CoA-acetylating) | CoA + pyruvate + NAD(+) <=> NADH(2-) + CO(2) + acetyl-CoA(4-) | intracellular | 1.2.1.-, 1.2.1.51, 1.2.4.1, 1.8.1.4, 2.3.1.12 | Desac_0252 or Desac_0253 or Desac_1353 or Desac_1354 or Desac_1355 or Desac_1356 or Desac_2889 or MetaCyc_GHK9_2943_MONOMER | -
Tetrahydrosarcinapterin + Acetyl-CoA <=> 5-Methyl-H4SPT + CoA + CO | 5,6,7,8-tetrahydrosarcinapterin + acetyl-CoA(4-) <=> 5-methyltetrahydrosarcinapterin(4-) + CoA + carbon monoxide(1+) | intracellular | 2.3.1.- | Desac_1965 or Desac_1968 or Desac_0166 or Desac_1966 or Desac_2050 | -
R09317 | H2O + acetyl-CoA(4-) + corrinoid <=> H(+) + CoA + CO(2) + 2 e(-) + Methyl-Co(III) corrinoid protein | intracellular | 1.2.7.4, 1.2.99.2, 2.3.1.169 | Desac_1967 | -
Reduced ferredoxin:dinitrogen oxidoreductase (ATP-hydrolysing) | H2 <=> 2 H(+) + 2 e(-) | intracellular | 1.18.6.1 | MetaCyc_GHK9_36_MONOMER or MetaCyc_GHK9_314_MONOMER or MetaCyc_GHK9_745_MONOMER or MetaCyc_GHK9_830_MONOMER or MetaCyc_GHK9_834_MONOMER or MetaCyc_GHK9_846_MONOMER or MetaCyc_GHK9_848_MONOMER or MetaCyc_GHK9_933_MONOMER or MetaCyc_GHK9_1055_MONOMER or MetaCyc_GHK9_2188_MONOMER | -
MNXR64198_i | thioredoxin <=> thioredoxin disulfide + 2 e(-) | intracellular | - | - | -
2'-Deoxyribonucleoside diphosphate:oxidized-thioredoxin 2'-oxidoreductase | thioredoxin + ribonucleoside diphosphate <=> thioredoxin disulfide + H2O + 2'-deoxyribonucleoside diphosphate | intracellular | 1.17.4.1 | MetaCyc_GHK9_2909_MONOMER | -
2-oxoglutarate:[dihydrolipoyllysine-residue succinyltransferase]-lipoyllysine 2-oxidoreductase (decarboxylating, acceptor-succinylating) | 2 H(+) + 2-oxoglutarate + Enzyme N6-(lipoyl)lysine <=> CO(2) + [Dihydrolipoyllysine-residue succinyltransferase] S-succinyldihydrolipoyllysine | intracellular | 1.2.4.2 | Desac_1829 or Desac_1830 or Desac_2166 or Desac_2167 or Desac_2673 or Desac_2675 | -
R09094 | H(+) + formate <=> CO(2) + H2 | intracellular | - | Desac_1056 or Desac_1067 or Desac_1071 or Desac_1073 or MetaCyc_GHK9_1223_MONOMER | -
RXN-13158.c | NAD(+) + (2R,3S)-3-isopropylmalate(2-) <=> NADH(2-) + CO(2) + 4-methyl-2-oxopentanoate | intracellular | 1.1.1.85 | Desac_2922 or MetaCyc_GHK9_2976_MONOMER | -
MNXR61463_i | H(+) + 3-methyl-2-oxobutanoate + an [apo BCAA dehydrogenase E2 protein] N6-lipoyl-L-lysine <=> an [apo BCAA dehydrogenase E2 protein] N6-S-[2-methylpropanoyl]dihydrolipoyl-L-lysine + CO(2) | intracellular | 1.2.4.4 | - | -
MNXR19382_i | isobutyryl-CoA + an [apo BCAA dehydrogenase E2 protein] N6-dihydrolipoyl-L-lysine <=> an [apo BCAA dehydrogenase E2 protein] N6-S-[2-methylpropanoyl]dihydrolipoyl-L-lysine + CoA | intracellular | 2.3.1.168 | - | -
3-methyl-2-oxobutanoate:NAD+ oxidoreductase (CoA-mehtylpropanoylating) | CoA + 3-methyl-2-oxobutanoate + NAD(+) <=> NADH(2-) + CO(2) + isobutyryl-CoA | intracellular | 1.2.1.25 | MetaCyc_GHK9_254_MONOMER | -
RXN-13824 | precorrin-6B + S-adenosyl-L-methionine <=> precorrin-7: C44H52N4O14 + S-adenosyl-L-homocysteine + CO(2) + 3 H(+) | intracellular | - | MetaCyc_GHK9_2277_MONOMER | -
MNXR6043_i | S-adenosyl-L-homocysteine + precorrin-2(7-) <=> S-adenosyl-L-methionine + precorrin-1(8-) | intracellular | 2.1.1.107 | MetaCyc_GHK9_68_MONOMER or MetaCyc_GHK9_1250_MONOMER or MetaCyc_GHK9_1259_MONOMER or MetaCyc_GHK9_1633_MONOMER or MetaCyc_GHK9_1786_MONOMER or MetaCyc_GHK9_1900_MONOMER | -
S-adenosyl-L-methionine:uroporphyrinogen-III C-methyltransferase | H(+) + S-adenosyl-L-homocysteine + precorrin-1(8-) <=> S-adenosyl-L-methionine + uroporphyrinogen III(8-) | intracellular | 2.1.1.107 | MetaCyc_GHK9_2072_MONOMER or MetaCyc_GHK9_1900_MONOMER | -
MNXR5286_i | H(+) + 2 S-adenosyl-L-homocysteine + precorrin-2(7-) <=> 2 S-adenosyl-L-methionine + uroporphyrinogen III(8-) | intracellular | 2.1.1.107 | MetaCyc_GHK9_1900_MONOMER | -
S-Adenosyl-L-methionine:unsaturated-phospholipid methyltransferase (cyclizing) | H(+) + S-adenosyl-L-homocysteine + a phospholipid cyclopropane fatty acid <=> a phospholipid olefinic fatty acid + S-adenosyl-L-methionine | intracellular | 2.1.1.79 | MetaCyc_GHK9_1833_MONOMER | -
MNXR19361_i | H(+) + S-adenosyl-L-homocysteine + a protein L-β-isoaspartate α-methyl ester <=> S-adenosyl-L-methionine + a [protein]-L-β-isoaspartate | intracellular | 2.1.1.77 | MetaCyc_GHK9_1194_MONOMER or MetaCyc_GHK9_2958_MONOMER | -
MNXR63990_i | 2 5'-deoxyadenosine + 2 L-methionine zwitterion + a [lipoyl-carrier protein] N6-lipoyl-L-lysine <=> 2 S-adenosyl-L-methionine + a [lipoyl-carrier protein] N6-octanoyl-L-lysine + 2 hydrogen sulfide | intracellular | 2.8.1.8 | MetaCyc_GHK9_616_MONOMER | -
MNXR63989_i | an octanoyl-[acp] + lipoylprotein <=> a [lipoyl-carrier protein] N6-octanoyl-L-lysine + holo-[acyl-carrier protein] | intracellular | 2.3.1.181 | - | -
MNXR63877_i | ATP + octanoate + lipoylprotein <=> diphosphate(3-) + AMP + a [lipoyl-carrier protein] N6-octanoyl-L-lysine | intracellular | - | - | -
GTP:GTP guanylyltransferase | 2 diphosphate(3-) + c-di-GMP(2-) <=> 2 GTP | intracellular | 2.7.7.65 | MetaCyc_GHK9_1242_MONOMER | -
MNXR63935_i | Dimethylallyl diphosphate + polynucleotide <=> diphosphate(3-) + a tRNA containing N6-dimethylallyladenosine | intracellular | 2.5.1.75 | MetaCyc_GHK9_1171_MONOMER | -
MNXR63860_i | H(+) + MoO2-molybdopterin cofactor + GTP <=> diphosphate(3-) + Mo(VI)-molybdopterin guanine dinucleotide | intracellular | 2.7.7.77 | MetaCyc_GHK9_1095_MONOMER or MetaCyc_GHK9_1096_MONOMER | -
MNXR20176_i | a biotinylated [BCCP monomer] + diphosphate(3-) + AMP <=> a [biotin-carboxyl-carrier protein monomer] + ATP + biotin | intracellular | 6.3.4.15 | MetaCyc_GHK9_2345_MONOMER or MetaCyc_GHK9_2929_MONOMER | -
MNXR49040_i | H(+) + biotin + 2 5'-deoxyadenosine + 2 L-methionine zwitterion + an unsulfurated sulfur acceptor <=> dethiobiotin(1-) + 2 S-adenosyl-L-methionine + S-sulfanyl-[acceptor] | intracellular | 2.8.1.6 | MetaCyc_GHK9_531_MONOMER | -
MNXR49860_i | H(+) + S-adenosyl-L-homocysteine + 5'-deoxyadenosine + L-methionine zwitterion + an unsulfurated sulfur acceptor + 2-methylthio-N-6-isopentyl adenosine-37 tRNA <=> 2 S-adenosyl-L-methionine + N-6-isopentyl adenosine-37 tRNA + S-sulfanyl-[acceptor] | intracellular | 2.8.1.- | MetaCyc_GHK9_867_MONOMER | -
MNXR49618_i | an L-cysteine desulfurase + S-sulfanyl-[acceptor] <=> an [L-cysteine desulfurase]-S-sulfanyl-L-cysteine + a sulfur acceptor | intracellular | - | MetaCyc_GHK9_2107_MONOMER | -
MNXR22265_i | AMP + an L-cysteine desulfurase + a thiocarboxy-adenylated-[ThiS-Protein] <=> an [L-cysteine desulfurase]-S-sulfanyl-L-cysteine + a carboxy-adenylated-[ThiS sulfur-carrier protein] | intracellular | - | - | -
MNXR24160_i | L-cysteine zwitterion + an L-cysteine desulfurase <=> L-alanine zwitterion + an [L-cysteine desulfurase]-S-sulfanyl-L-cysteine | intracellular | 2.8.1.7 | MetaCyc_GHK9_2107_MONOMER | -
MNXR37414_i | H(+) + a pimelyl-[acp] + L-alanine zwitterion <=> 8-amino-7-oxononanoic acid zwitterion + CO(2) + holo-[acyl-carrier protein] | intracellular | 2.3.1.47 | MetaCyc_GHK9_529_MONOMER | -
MNXR38093_i | H(+) + UDP-2,3-bis(3-hydroxytetradecanoyl)-D-glucosamine(2-) + holo-[acyl-carrier protein] <=> UDP-3-O-[(3R)-3-hydroxytetradecanoyl]-D-glucosamine(1-) + an (3R)-3-hydroxymyristoyl-[acp] | intracellular | 2.3.1.191 | MetaCyc_GHK9_2762_MONOMER | -
MNXR23879_i | H2O + a trans tetradec-2-enoyl-[acp] <=> an (3R)-3-hydroxymyristoyl-[acp] | intracellular | 4.2.1.59 | MetaCyc_GHK9_2761_MONOMER | -
MNXR23878_i | H(+) + NADPH + a 3-oxo-myristoyl-[acp] <=> NADP(+) + an (3R)-3-hydroxymyristoyl-[acp] | intracellular | 1.1.1.100 | - | -
MNXR38095_i | UDP-N-acetyl-alpha-D-glucosamine(2-) + an (3R)-3-hydroxymyristoyl-[acp] <=> UDP-3-O-[(3R)-3-hydroxytetradecanoyl]-N-acetyl-alpha-D-glucosamine + holo-[acyl-carrier protein] | intracellular | 2.3.1.129 | MetaCyc_GHK9_960_MONOMER or MetaCyc_GHK9_2760_MONOMER | -
MNXR37884_i | CO(2) + a 3-oxo-myristoyl-[acp] + holo-[acyl-carrier protein] <=> a dodecanoyl-[acp] + a malonyl-[acp] | intracellular | 2.3.1.41 | MetaCyc_GHK9_2224_MONOMER | -
MNXR37881_i | CO(2) + a 3-oxo-octanoyl-[acp] + holo-[acyl-carrier protein] <=> a malonyl-[acp] + a hexanoyl-[acp] | intracellular | 2.3.1.41 | MetaCyc_GHK9_2224_MONOMER | -
MNXR24531_i | CoA + CO(2) + a 3-oxo-behenoyl-[acp] <=> icosanoyl-CoA(4-) + a malonyl-[acp] | intracellular | 2.3.1.41 | MetaCyc_GHK9_2224_MONOMER | -
MNXR37882_i | CO(2) + a 3-oxo-decanoyl-[acp] + holo-[acyl-carrier protein] <=> an octanoyl-[acp] + a malonyl-[acp] | intracellular | 2.3.1.41 | MetaCyc_GHK9_2224_MONOMER | -
MNXR63794_i | H(+) + an octanoyl-[acp] + malonyl-CoA <=> CoA + CO(2) + a 3-oxo-decanoyl-[acp] | intracellular | 2.3.1.41 | MetaCyc_GHK9_2224_MONOMER | -
MNXR23871_i | H(+) + NADPH + a 3-oxo-decanoyl-[acp] <=> NADP(+) + an (R)-3-hydroxydecanoyl-[acp] | intracellular | 1.1.1.100 | - | -
MNXR20342_i | H2O + a trans-Δ2-decenoyl-[acp] <=> an (R)-3-hydroxydecanoyl-[acp] | intracellular | 4.2.1.59 | - | -
MNXR63284_i | H(+) + NADPH + acetoacetyl-CoA <=> (R)-3-hydroxybutanoyl-CoA(4-) + NADP(+) | intracellular | 1.1.1.36 | MetaCyc_GHK9_559_MONOMER | -
CoA:NADP+ oxidoreductase | H(+) + CoA-disulfide + NADPH <=> 2 CoA + NADP(+) | intracellular | 1.8.1.14 | MetaCyc_GHK9_334_MONOMER or MetaCyc_GHK9_2872_MONOMER | -
MNXR62989_i | H(+) + NADPH + 3-oxo-docosapentaenoyl-CoA <=> NADP(+) + 3-hydroxy-docosapentaenoyl-CoA | intracellular | 1.1.1.100 | MetaCyc_GHK9_559_MONOMER | -
MNXR23861_i | H(+) + NADPH + an acetoacetyl-[acp] <=> NADP(+) + a (R)-3-hydroxybutanoyl-[acp] | intracellular | 1.1.1.100 | MetaCyc_GHK9_559_MONOMER | -
MNXR20006_i | H2O + a crotonyl-[acp] <=> a (R)-3-hydroxybutanoyl-[acp] | intracellular | 4.2.1.59 | - | -
MNXR62733_i | H(+) + NADPH + 3-oxo-eicosatrienoyl-CoA <=> NADP(+) + 3-hydroxy-eicosatrienoyl-CoA | intracellular | 1.1.1.100 | MetaCyc_GHK9_559_MONOMER | -
MNXR64086_i | H(+) + a cis-delta17-3-oxo-C36:1-[acp] + NADPH <=> a cis-delta17-3-hydroxyC36:1-[acp] + NADP(+) | intracellular | 1.1.1.100 | MetaCyc_GHK9_559_MONOMER | -
MNXR23864_i | H(+) + NADPH + a 3-oxo-hexanoyl-[acp] <=> an (R)-3-hydroxyhexanoyl-[acp] + NADP(+) | intracellular | 1.1.1.100 | MetaCyc_GHK9_559_MONOMER | -
MNXR23865_i | H2O + a trans hex-2-enoyl-[acp] <=> an (R)-3-hydroxyhexanoyl-[acp] | intracellular | 4.2.1.59 | - | -
MNXR20969_i | H(+) + a 3-oxo-cis-Δ9-hexadecenoyl-[acp] + NADPH <=> a 3R-hydroxy cis Δ9-hexadecenoyl-[acp] + NADP(+) | intracellular | 1.1.1.100 | MetaCyc_GHK9_559_MONOMER | -
MNXR20970_i | a 3R-hydroxy cis Δ9-hexadecenoyl-[acp] <=> a trans-Δ3-cis-Δ9-hexadecenoyl-[acp] + H2O | intracellular | 4.2.1.59 | - | -
MNXR20971_i | H(+) + a trans-Δ3-cis-Δ9-hexadecenoyl-[acp] + NADPH <=> NADP(+) + a palmitoleoyl-[acp] | intracellular | 1.3.1.10 | - | -
MNXR37888_i | H2O + a palmitoleoyl-[acp] <=> H(+) + holo-[acyl-carrier protein] + palmitoleate | intracellular | 3.1.2.14 | - | -
MNXR38007_i | 1-palmitoyl-sn-glycerol 3-phosphate + a palmitoyl-[acp] <=> dipalmitoyl phosphatidate + holo-[acyl-carrier protein] | intracellular | 2.3.1.51 | MetaCyc_GHK9_2864_MONOMER | -
MNXR63931_i | a 1,2-diacylglycerol-3-phosphate + holo-[acyl-carrier protein] <=> 1-acyl-sn-glycerol 3-phosphate + a 2,3,4-saturated fatty acyl-[acp] | intracellular | 2.3.1.51 | MetaCyc_GHK9_2864_MONOMER | -
acyl-ACP:1-acyl-sn-glycerol-3-phosphate 2-O-acyltransferase | a 1,2-diacylglycerol-3-phosphate + holo-[acyl-carrier protein] <=> 1-acyl-sn-glycerol 3-phosphate + acyl-[acyl-carrier protein] | intracellular | 2.3.1.51 | MetaCyc_GHK9_824_MONOMER or MetaCyc_GHK9_2864_MONOMER | -
acyl-ACP:sn-glycerol-3-phosphate 1-O-acyltransferase | sn-glycerol 3-phosphate(2-) + acyl-[acyl-carrier protein] <=> 1-acyl-sn-glycerol 3-phosphate + holo-[acyl-carrier protein] | intracellular | 2.3.1.15 | MetaCyc_GHK9_281_MONOMER or MetaCyc_GHK9_1041_MONOMER | -
MNXR37883_i | CO(2) + a 3-oxo-dodecanoyl-[acp] + holo-[acyl-carrier protein] <=> a decanoyl-[acp] + a malonyl-[acp] | intracellular | 2.3.1.41 | MetaCyc_GHK9_2224_MONOMER | -
MNXR63795_i | H(+) + a decanoyl-[acp] + malonyl-CoA <=> CoA + CO(2) + a 3-oxo-dodecanoyl-[acp] | intracellular | 2.3.1.41 | MetaCyc_GHK9_2224_MONOMER | -
MNXR23874_i | H(+) + NADPH + a 3-oxo-dodecanoyl-[acp] <=> a (R)-3-hydroxydodecanoyl-[acp] + NADP(+) | intracellular | 1.1.1.100 | - | -
MNXR23875_i | H2O + a trans dodec-2-enoyl-[acp] <=> a (R)-3-hydroxydodecanoyl-[acp] | intracellular | 4.2.1.59 | - | -
MNXR62742_i | H(+) + NADPH + a 3-oxo-docosapentaenoyl [acp] <=> NADP(+) + 3R-hydroxy-docosapentaenoyl [acp] | intracellular | 1.1.1.100 | MetaCyc_GHK9_559_MONOMER | -
MNXR64056_i | H(+) + a cis,cis-delta7,25-3-oxo-C44:2-[acp] + NADPH <=> a cis,cis-delta7,25-3-hydroxyC44:2-[acp] + NADP(+) | intracellular | 1.1.1.100 | MetaCyc_GHK9_559_MONOMER | -
MNXR64080_i | H(+) + a cis-delta5-3-oxo-C24:1-[acp] + NADPH <=> a cis-delta5-3-hydroxyC24:1-[acp] + NADP(+) | intracellular | 1.1.1.100 | MetaCyc_GHK9_559_MONOMER | -
MNXR23932_i | H(+) + a 3-oxo-stearoyl-[acp] + NADPH <=> a (R)-3-hydroxystearoyl-[acp] + NADP(+) | intracellular | 1.1.1.100 | MetaCyc_GHK9_559_MONOMER | -
MNXR23933_i | a trans-octadec-2-enoyl-[acp] + H2O <=> a (R)-3-hydroxystearoyl-[acp] | intracellular | 4.2.1.59 | - | -
MNXR64017_i | H(+) + a cis,cis-delta15,33-3-oxo-C52:2-[acp] + NADPH <=> a cis,cis-delta15,33-3-hydroxy C52:2-[acp] + NADP(+) | intracellular | 1.1.1.100 | MetaCyc_GHK9_559_MONOMER | -
MNXR64024_i | H(+) + a cis,cis-delta5,23-3-oxo-C42:2-[acp] + NADPH <=> a cis,cis-delta5,23-3-hydroxyC42:2-[acp] + NADP(+) | intracellular | 1.1.1.100 | MetaCyc_GHK9_559_MONOMER | -
MNXR24442_i | NADPH + a 3-oxo-behenoyl-[acp] <=> NADP(+) + a (R)-3-hydroxybehenoyl-[acp] | intracellular | 1.1.1.100 | MetaCyc_GHK9_559_MONOMER | -
MNXR19616_i | H(+) + NADPH + a 3-oxoacyl-[acp] <=> NADP(+) + a (3R)-3-hydroxyacyl-[acyl-carrier protein] | intracellular | 1.1.1.100 | MetaCyc_GHK9_559_MONOMER | -
MNXR19611_i | H2O + a trans-2-enoyl-[acyl-carrier protein] <=> a (3R)-3-hydroxyacyl-[acyl-carrier protein] | intracellular | 4.2.1.59 | - | -
MNXR21510_i | H(+) + a 3-oxo-pimelyl-[acp] methyl ester + NADPH <=> a 3R-hydroxypimelyl-[acp] methyl ester + NADP(+) | intracellular | 1.1.1.100 | - | -
MNXR21511_i | a 3R-hydroxypimelyl-[acp] methyl ester <=> an enoylpimelyl-[acp] methyl ester + H2O | intracellular | 4.2.1.59 | - | -
MNXR21512_i | H(+) + an enoylpimelyl-[acp] methyl ester + NADPH <=> a pimelyl-[acp] methyl ester + NADP(+) | intracellular | 1.3.1.10 | - | -
MNXR21513_i | H(+) + a pimelyl-[acp] + methanol <=> a pimelyl-[acp] methyl ester + H2O | intracellular | 3.1.1.85 | MetaCyc_GHK9_528_MONOMER | -
MNXR64040_i | H(+) + a cis,cis-delta7,19-3-oxo-C38:2-[acp] + NADPH <=> a cis,cis-delta7,19-3-hydroxyC38:2-[acp] + NADP(+) | intracellular | 1.1.1.100 | MetaCyc_GHK9_559_MONOMER | -
MNXR64074_i | H(+) + a cis,cis-delta21,39-3-oxo-C58:2-[acp] + NADPH <=> a cis,cis-delta21,39-3-hydroxyC58:2-[acp] + NADP(+) | intracellular | 1.1.1.100 | MetaCyc_GHK9_559_MONOMER | -
MNXR64085_i | H(+) + a cis,cis-delta11,29-3-oxo-C48:2-[acp] + NADPH <=> a cis,cis-delta11,29-3-hydroxy C48:2-[acp] + NADP(+) | intracellular | 1.1.1.100 | MetaCyc_GHK9_559_MONOMER | -
MNXR64091_i | H(+) + a cis,cis-delta19,31-3-oxo-C50:2-[acp] + NADPH <=> a cis,cis-delta19,31-3-hydroxyC50:2-[acp] + NADP(+) | intracellular | 1.1.1.100 | MetaCyc_GHK9_559_MONOMER | -
MNXR20965_i | H(+) + a 3-oxo-cis-Δ7-tetradecenoyl-[acp] + NADPH <=> a 3R-hydroxy cis Δ7-tetradecenoyl-[acp] + NADP(+) | intracellular | 1.1.1.100 | MetaCyc_GHK9_559_MONOMER | -
MNXR20966_i | a 3R-hydroxy cis Δ7-tetradecenoyl-[acp] <=> a trans-Δ3-cis-Δ7-tetradecenoyl-[acp] + H2O | intracellular | 4.2.1.59 | - | -
MNXR20967_i | H(+) + a trans-Δ3-cis-Δ7-tetradecenoyl-[acp] + NADPH <=> a cis-Δ7-tetradecenoyl-[acp] + NADP(+) | intracellular | 1.3.1.10 | - | -
MNXR37316_i | a 3-oxo-cis-Δ9-hexadecenoyl-[acp] + CO(2) + holo-[acyl-carrier protein] <=> a cis-Δ7-tetradecenoyl-[acp] + a malonyl-[acp] | intracellular | 2.3.1.41 | MetaCyc_GHK9_2224_MONOMER | -
MNXR64018_i | a cis-delta19-C38:1-[acp] + a malonyl-[acp] <=> a cis-delta21-3-oxo-C40:1-[acp] + CO(2) + holo-[acyl-carrier protein] | intracellular | 2.3.1.41 | MetaCyc_GHK9_2224_MONOMER | -
MNXR64043_i | H(+) + a cis-delta21-3-oxo-C40:1-[acp] + NADPH <=> a cis-delta21-3-hydroxyC40:1-[acp] + NADP(+) | intracellular | 1.1.1.100 | - | -
MNXR23892_i | H(+) + a 3-oxo-cis-vaccenoyl-[acp] + NADPH <=> a (R)-3-hydroxy-cis-vaccenoyl-[acp] + NADP(+) | intracellular | 1.1.1.100 | - | -
MNXR23893_i | a (R)-3-hydroxy-cis-vaccenoyl-[acp] <=> a cis-vaccen-2-enoyl-[acp] + H2O | intracellular | 4.2.1.59 | - | -
MNXR23894_i | H(+) + a cis-vaccen-2-enoyl-[acp] + NADPH <=> a cis-vaccenoyl-[acp] + NADP(+) | intracellular | - | - | -
MNXR37890_i | H(+) + cis-vaccenate + holo-[acyl-carrier protein] <=> a cis-vaccenoyl-[acp] + H2O | intracellular | 3.1.2.14 | - | -
MNXR64031_i | H(+) + a cis,cis-delta13,25-3-oxo-C44:2-[acp] + NADPH <=> a cis,cis-delta13,25-3-hydroxyC44:2-[acp] + NADP(+) | intracellular | 1.1.1.100 | MetaCyc_GHK9_559_MONOMER | -
MNXR64012_i | H(+) + a cis-delta19-3-oxo-C38:1-[acp] + NADPH <=> a cis-delta19-3-hydroxyC38:1-[acp] + NADP(+) | intracellular | 1.1.1.100 | - | -
MNXR23882_i | H(+) + NADPH + a 3-oxo-palmitoyl-[acp] <=> an (R)-3-hydroxypalmitoyl-[acp] + NADP(+) | intracellular | 1.1.1.100 | - | -
MNXR20008_i | H2O + a trans hexadecenoyl-[acp] <=> an (R)-3-hydroxypalmitoyl-[acp] | intracellular | 4.2.1.59 | - | -
MNXR64021_i | H(+) + a cis-delta11-3-oxo-C30:1-[acp] + NADPH <=> a cis-delta11-3-hydroxyC30:1-[acp] + NADP(+) | intracellular | 1.1.1.100 | - | -
MNXR64035_i | H(+) + a cis-delta9-3-oxo-C28:1-[acp] + NADPH <=> a cis-delta9-3-hydroxyC28:1-[acp] + NADP(+) | intracellular | 1.1.1.100 | - | -
MNXR64079_i | H(+) + a cis,cis-delta17,29-3-oxo-C48:2-[acp] + NADPH <=> a cis,cis-delta17,29-3-hydroxyC48:2-[acp] + NADP(+) | intracellular | 1.1.1.100 | MetaCyc_GHK9_559_MONOMER | -
MNXR21506_i | H(+) + a 3-oxo-glutaryl-[acp] methyl ester + NADPH <=> a 3R-hydroxyglutaryl-[acp] methyl ester + NADP(+) | intracellular | 1.1.1.100 | - | -
MNXR21507_i | a 3R-hydroxyglutaryl-[acp] methyl ester <=> an enoylglutaryl-[acp] methyl ester + H2O | intracellular | 4.2.1.59 | - | -
MNXR21508_i | H(+) + an enoylglutaryl-[acp] methyl ester + NADPH <=> a glutaryl-[acp] methyl ester + NADP(+) | intracellular | 1.3.1.10 | - | -
MNXR37413_i | a 3-oxo-pimelyl-[acp] methyl ester + CO(2) + holo-[acyl-carrier protein] <=> a glutaryl-[acp] methyl ester + a malonyl-[acp] | intracellular | 2.3.1.41 | MetaCyc_GHK9_2224_MONOMER | -
RXN3O-1803 | a palmitoyl-[acp] + a malonyl-[acp] <=> a 3-oxo-stearoyl-[acp] + CO(2) + holo-[acyl-carrier protein] | intracellular | - | MetaCyc_GHK9_2224_MONOMER | -
MNXR63788_i | H(+) + a palmitoyl-[acp] + malonyl-CoA <=> a 3-oxo-stearoyl-[acp] + CoA + CO(2) | intracellular | 2.3.1.41 | MetaCyc_GHK9_2224_MONOMER | -
MNXR20389_i | glycine + a [glycine-cleavage complex H protein] N6-lipoyl-L-lysine <=> a [glycine-cleavage complex H protein] N6-aminomethyldihydrolipoyl-L-lysine + CO(2) | intracellular | 1.4.4.2 | - | -
MNXR20390_i | a [glycine-cleavage complex H protein] N6-aminomethyldihydrolipoyl-L-lysine + (6S)-5,6,7,8-tetrahydrofolate <=> a [glycine-cleavage complex H protein] N6-dihydrolipoyl-L-lysine + NH4(+) + (6R)-5,10-methylenetetrahydrofolate | intracellular | 2.1.2.10 | - | -
MNXR23378_i | H(+) + NADH(2-) + a [glycine-cleavage complex H protein] N6-lipoyl-L-lysine <=> a [glycine-cleavage complex H protein] N6-dihydrolipoyl-L-lysine + NAD(+) | intracellular | 1.8.1.4 | - | -
L-Histidinol:NAD+ oxidoreductase | 3 H(+) + 2 NADH(2-) + L-histidine zwitterion <=> L-histidinol(1+) + H2O + 2 NAD(+) | intracellular | 1.1.1.23 | Desac_1416 or MetaCyc_GHK9_1438_MONOMER | -
[eIF5A-precursor]-deoxyhypusine:NAD+ oxidoreductase | H(+) + NADH(2-) + an [eIF5A-precursor]-N-(4-aminobutylidene)-lysine <=> an [eIF5A-precursor]-deoxyhypusine + NAD(+) | intracellular | 2.5.1.46 | MetaCyc_GHK9_735_MONOMER | -
MNXR19533_i | H(+) + an [eIF5A-precursor]-deoxyhypusine + propane-1,3-diamine <=> spermidine(3+) + an [eIF5A-precursor]-lysine | intracellular | 2.5.1.46 | MetaCyc_GHK9_735_MONOMER | -
MNXR62977_i | an [eIF5A-precursor]-lysine + a [protein]-N-(4-aminobutylidene)-lysine <=> a [protein]-L-lysine + an [eIF5A-precursor]-N-(4-aminobutylidene)-lysine | intracellular | - | MetaCyc_GHK9_735_MONOMER | -
MNXR62976_i | H(+) + propane-1,3-diamine + a [protein]-N-(4-aminobutylidene)-lysine <=> N-[(E)-4-ammoniobutylidene]propane-1,3-diaminium + a [protein]-L-lysine | intracellular | - | MetaCyc_GHK9_735_MONOMER | -
spermidine:NAD+ oxidoreductase | H(+) + NADH(2-) + N-[(E)-4-ammoniobutylidene]propane-1,3-diaminium <=> spermidine(3+) + NAD(+) | intracellular | 2.5.1.46 | MetaCyc_GHK9_735_MONOMER | -
MNXR23444_i | H(+) + NADH(2-) + FMNH2 + dioxygen <=> 5,6-dimethylbenzimidazole + D-erythrose 4-phosphate(2-) + unknown + NAD(+) | intracellular | 1.14.99.40 | - | -
MNXR22918_i | H(+) + NADH(2-) + an [apo BCAA dehydrogenase E2 protein] N6-lipoyl-L-lysine <=> an [apo BCAA dehydrogenase E2 protein] N6-dihydrolipoyl-L-lysine + NAD(+) | intracellular | 1.8.1.4 | - | -
MNXR37192_i | 2-methylbutanoyl-CoA + an [apo BCAA dehydrogenase E2 protein] N6-dihydrolipoyl-L-lysine <=> [lipoamide acyltransferase] N6-S-[2-methylbutanoyl]dihydrolipoyl-L-lysine + CoA | intracellular | 2.3.1.168 | - | -
MNXR20554_i | (S)-3-methyl-2-oxovalerate + an [apo BCAA dehydrogenase E2 protein] N6-lipoyl-L-lysine <=> [lipoamide acyltransferase] N6-S-[2-methylbutanoyl]dihydrolipoyl-L-lysine + CO(2) | intracellular | 1.2.4.4 | - | -
(S)-3-methyl-2-oxopentanoate:NAD+ 2-oxidoreductase (CoA-methylbutanoylating) | CoA + (S)-3-methyl-2-oxovalerate + NAD(+) <=> NADH(2-) + CO(2) + 2-methylbutanoyl-CoA | intracellular | 1.2.1.-, 1.2.1.25 | MetaCyc_GHK9_254_MONOMER | -
MNXR36760_i | an oxidized electron-transfer flavoprotein + 2-methylbutanoyl-CoA <=> a reduced electron-transfer flavoprotein + 2-methylbut-2-enoyl-CoA | intracellular | 1.3.8.5 | - | -
MNXR61857_i | an oxidized electron-transfer flavoprotein + a 2,3,4-saturated fatty acyl CoA <=> a reduced electron-transfer flavoprotein + a trans-2-enoyl-CoA | intracellular | 1.3.8.- | - | -
MNXR20180_i | crotonoyl-CoA(4-) + a reduced electron-transfer flavoprotein <=> an oxidized electron-transfer flavoprotein + butanoyl-CoA | intracellular | 1.3.8.1 | MetaCyc_GHK9_556_MONOMER | -
MNXR62994_i | an oxidized electron-transfer flavoprotein + a short-chain 2,3,4-saturated fatty acyl CoA <=> a reduced electron-transfer flavoprotein + a short-chain trans-2,3-dehydroacyl-CoA | intracellular | 1.3.8.1 | MetaCyc_GHK9_556_MONOMER | -
MNXR24757_i | H2O + an oxidized electron-transfer flavoprotein + sarcosine <=> a reduced electron-transfer flavoprotein + glycine + formaldehyde | intracellular | 1.5.8.3 | - | -
methanol:hydrogen-peroxide oxidoreductase | 2 H2O + formaldehyde <=> methanol + hydrogen peroxide | intracellular | 1.11.1.21, 1.11.1.6, 1.11.1.7 | Desac_1168 | -
R09093 | (6R)-5,10-methylenetetrahydrofolate + H2O <=> formaldehyde + (6S)-5,6,7,8-tetrahydrofolate | intracellular | - | - | -
MNXR62026_i | (6S)-5,6,7,8-tetrahydrofolate + N-formylmethionyl-tRNA(fMet) <=> 10-formyltetrahydrofolate(2-) + L-methionyl-tRNA(fMet) | intracellular | 2.1.2.9 | MetaCyc_GHK9_1183_MONOMER or MetaCyc_GHK9_2878_MONOMER | -
MNXR61490_i | H(+) + a tRNA containing 5-methyluridine54 + (6S)-5,6,7,8-tetrahydrofolate + FAD <=> (6R)-5,10-methylenetetrahydrofolate + FADH2 + a tRNA uridine54 | intracellular | 2.1.1.74 | MetaCyc_GHK9_2687_MONOMER | -
MNXR22261_i | H(+) + 2-iminoacetate + hydrogen peroxide <=> glycine + dioxygen | intracellular | 1.4.3.19 | - | -
MNXR61836_i | H(+) + glycine + succinyl-CoA <=> CoA + CO(2) + 5-aminolevulinate | intracellular | 2.3.1.37 | MetaCyc_GHK9_529_MONOMER | -
MNXR63796_i | H(+) + a dodecanoyl-[acp] + malonyl-CoA <=> CoA + CO(2) + a 3-oxo-myristoyl-[acp] | intracellular | 2.3.1.41 | MetaCyc_GHK9_2224_MONOMER | -
R03758 | 2 H(+) + L-2-amino-3-oxobutanoate <=> ammonioacetone + CO(2) | intracellular | 1.1.1.103 | - | -
MNXR62641_i | 2 H(+) + 2-Methyl-4-amino-5-hydroxymethylpyrimidine diphosphate + (R,Z)- 2-(2-carboxy-4-methylthiazol-5(2H)-ylidene)ethyl phosphate <=> diphosphate(3-) + CO(2) + thiamine(1+) monophosphate(2-) | intracellular | 2.5.1.3 | MetaCyc_GHK9_2620_MONOMER | -
MNXR62640_i | 2 H(+) + 2-Methyl-4-amino-5-hydroxymethylpyrimidine diphosphate + 2-(2-carboxy-4-methylthiazol-5-yl)ethyl phosphate <=> diphosphate(3-) + CO(2) + thiamine(1+) monophosphate(2-) | intracellular | 2.5.1.3 | MetaCyc_GHK9_2620_MONOMER | -
MNXR63792_i | H(+) + a butyryl-[acp] + malonyl-CoA <=> CoA + CO(2) + a 3-oxo-hexanoyl-[acp] | intracellular | 2.3.1.41 | MetaCyc_GHK9_2224_MONOMER | -
MNXR37880_i | CO(2) + a 3-oxo-hexanoyl-[acp] + holo-[acyl-carrier protein] <=> a butyryl-[acp] + a malonyl-[acp] | intracellular | 2.3.1.41 | MetaCyc_GHK9_2224_MONOMER | -
MNXR23948_i | H(+) + NADH(2-) + a crotonyl-[acp] <=> a butyryl-[acp] + NAD(+) | intracellular | 1.3.1.9 | - | -
MNXR62331_i | H(+) + NADH(2-) + bicarbonate + propanoyl-CoA <=> CoA + H2O + NAD(+) + (S)-methylmalonate semialdehyde | intracellular | 1.2.1.27 | - | -
RXN-14056 | (R)-methylmalonate-semialdehyde <=> (S)-methylmalonate semialdehyde | intracellular | - | - | -
MNXR62107_i | H2O + NAD(+) + a primary alcohol <=> H(+) + NADH(2-) + alkyl hydroperoxide | intracellular | 1.8.1.- | MetaCyc_GHK9_1099_MONOMER or MetaCyc_GHK9_1185_MONOMER or MetaCyc_GHK9_1186_MONOMER | -
Hydrogen:NAD+ oxidoreductase | H(+) + NADH(2-) <=> NAD(+) + H2 | intracellular | 1.12.1.2, 1.8.1.15 | MetaCyc_GHK9_1723_MONOMER | -
hydrogen:(acceptor) oxidoreductase | AH2 <=> an oxidized electron acceptor + H2 | intracellular | 1.12.1.2, 1.12.2.1, 1.12.99.6 | - | -
succinate:acceptor oxidoreductase | AH2 + fumarate(2-) <=> succinate(2-) + an oxidized electron acceptor | intracellular | 1.3.99.1 | Desac_0859 or Desac_0860 or Desac_0861 or MetaCyc_GHK9_313_MONOMER or MetaCyc_GHK9_746_MONOMER or MetaCyc_GHK9_849_MONOMER or MetaCyc_GHK9_872_MONOMER or MetaCyc_GHK9_1122_MONOMER or MetaCyc_GHK9_873_MONOMER or MetaCyc_GHK9_874_MONOMER | -
MNXR62088_i | (O(3)S.S.SO(3))(2-) + AH2 + HSO(3)(-) <=> trioxidosulfanidosulfate(1-) + 2 HSO(3)(-) + an oxidized electron acceptor | intracellular | - | - | -
MNXR63485_i | AH2 + poly(sulfide) macromolecule <=> poly(sulfide) macromolecule + hydrogen sulfide + an oxidized electron acceptor | intracellular | 1.97.1.3 | MetaCyc_GHK9_2771_MONOMER | -
MNXR37787_i | H(+) + poly(sulfide) macromolecule <=> elemental sulfur + hydrogen sulfide | intracellular | - | - | -
MNXR24790_i | elemental sulfur + glutathione <=> S-sulfanylglutathionate(1-) | intracellular | - | - | -
MNXR37333_i | 2 H(+) + 2 S-sulfanylglutathionate(1-) <=> bisorganyltrisulfane + hydrogen sulfide | intracellular | - | - | -
MNXR57578_i | 2 H(+) + 2-iminoacetate + 5'-deoxyadenosine + L-methionine zwitterion + 4-methylphenol + an oxidized electron acceptor <=> S-adenosyl-L-methionine + AH2 + L-tyrosine zwitterion | intracellular | 4.1.99.19 | - | -
AMP,sulfite:acceptor oxidoreductase (adenosine-5'-phosphosulfate-forming) | 2 H(+) + AMP + HSO(3)(-) + an oxidized electron acceptor <=> AH2 + adenosine 5'-phosphosulfate | intracellular | 1.8.99.2 | MetaCyc_GHK9_747_MONOMER or MetaCyc_GHK9_748_MONOMER | -
NADH:acceptor oxidoreductase | H(+) + NADH(2-) + an oxidized electron acceptor <=> AH2 + NAD(+) | intracellular | 1.6.99.3, 1.6.99.5 | MetaCyc_GHK9_1071_MONOMER or MetaCyc_GHK9_1082_MONOMER or MetaCyc_GHK9_1086_MONOMER or MetaCyc_GHK9_1088_MONOMER or MetaCyc_GHK9_1090_MONOMER or MetaCyc_GHK9_1222_MONOMER or MetaCyc_GHK9_1223_MONOMER or MetaCyc_GHK9_1224_MONOMER or MetaCyc_GHK9_1227_MONOMER or MetaCyc_GHK9_1228_MONOMER or MetaCyc_GHK9_1229_MONOMER or MetaCyc_GHK9_1373_MONOMER or MetaCyc_GHK9_1374_MONOMER or MetaCyc_GHK9_2141_MONOMER or MetaCyc_GHK9_2142_MONOMER or MetaCyc_GHK9_2143_MONOMER or MetaCyc_GHK9_2147_MONOMER or MetaCyc_GHK9_2148_MONOMER or MetaCyc_GHK9_2150_MONOMER or MetaCyc_GHK9_2153_MONOMER | -
MNXR62055_i | H2O + 3-demethylubiquinol-8 + an oxidized electron acceptor <=> 5-methoxy-2-methyl-3-octaprenylhydroquinone + AH2 + dioxygen | intracellular | 1.14.-.- | - | -